Microbial metabolism in diverse environments - Streptomyces griseofuscus (part 2 of 3)
KEGG pathway sgf01120
Organism: Streptomyces griseofuscus (Prokaryotes > Bacteria > Actinomycetota > Streptomyces)
Genes are placed on KEGG's reference pathway by orthology. The organism may not use every step.

Further reactions:
  (S)-Methylmalonyl-CoA <=> (R)-Methylmalonyl-CoA. (R)-Methylmalonyl-CoA <=> (S)-Methylmalonyl-CoA (R02765, EC 5.1.99.1). Catalysed by methylmalonyl-CoA/ethylmalonyl-CoA epimerase: mce (HEP81_02649).
  (R)-Methylmalonyl-CoA <=> Succinyl-CoA (R00833, EC 5.4.99.2). Catalysed by methylmalonyl-CoA mutase: HEP81_02126, HEP81_02127; methylmalonyl-CoA mutase, N-terminal domain: HEP81_03095.
  Succinate semialdehyde <=> 4-Hydroxybutanoic acid. 4-Hydroxybutanoic acid + NADP+ <=> Succinate semialdehyde + H+ + NADPH (R09281, EC 1.1.1.-). Catalysed by succinate semialdehyde reductase (NADPH): HEP81_01772.
  2-Hydroxymuconate <=> gamma-Oxalocrotonate (R03966, EC 5.3.2.6). Catalysed by 4-oxalocrotonate tautomerase: HEP81_01869.
  4-Hydroxy-2-oxopentanoate <=> Pyruvate + Acetaldehyde. Acetaldehyde + Pyruvate <=> 4-Hydroxy-2-oxopentanoate (R00750, EC 4.1.3.39). Catalysed by 4-hydroxy 2-oxovalerate aldolase: dmpG (HEP81_01293), HEP81_01862.
  Acetaldehyde <=> Acetyl-CoA. Acetaldehyde + CoA + NAD+ <=> Acetyl-CoA + NADH + H+ (R00228, EC 1.2.1.10). Catalysed by acetaldehyde dehydrogenase: HEP81_01292.
  2-Hydroxy-5-methyl-cis,cis-muconate <=> 2-Oxo-5-methyl-cis-muconate (R05389, EC 5.3.2.6). Catalysed by 4-oxalocrotonate tautomerase: HEP81_01869.
  Crotonoyl-CoA <=> (2S)-Ethylmalonyl-CoA. (2S)-Ethylmalonyl-CoA + NADP+ <=> Crotonoyl-CoA + CO2 + NADPH + H+ (R09291, EC 1.3.1.85). Catalysed by crotonyl-CoA carboxylase/reductase: ccrA_2 (HEP81_07556).
  (2S)-Ethylmalonyl-CoA <=> (2R)-Ethylmalonyl-CoA (R09979, EC 5.1.99.1). Catalysed by methylmalonyl-CoA/ethylmalonyl-CoA epimerase: mce.
  (2R)-Ethylmalonyl-CoA <=> (2S)-Methylsuccinyl-CoA (R09292, EC 5.4.99.63). Catalysed by ethylmalonyl-CoA mutase: HEP81_01392.
  Glycine <=> L-Serine. 5,10-Methylenetetrahydrofolate + Glycine + H2O <=> Tetrahydrofolate + L-Serine (R00945, EC 2.1.2.1). Catalysed by glycine hydroxymethyltransferase: HEP81_02579, HEP81_02683, HEP81_03121.
  Hydroxypyruvate <=> D-Glycerate. D-Glycerate + NAD+ <=> Hydroxypyruvate + NADH + H+ (R01388, EC 1.1.1.26). Catalysed by glyoxylate reductase: HEP81_01779.
  D-Glycerate <=> 2-Phospho-D-glycerate. D-Glycerate + ATP <=> 2-Phospho-D-glycerate + ADP (R08572, EC 2.7.1.165). Catalysed by glycerate 2-kinase: HEP81_01398.
  2-Phospho-D-glycerate <=> Phosphoenolpyruvate. 2-Phospho-D-glycerate <=> Phosphoenolpyruvate + H2O (R00658, EC 4.2.1.11). Catalysed by enolase 1/2/3: HEP81_04554.
  trans-Cinnamate <=> cis-3-(3-Carboxyethenyl)-3,5-cyclohexadiene-1,2-diol. trans-Cinnamate + Oxygen + NADH + H+ <=> cis-3-(3-Carboxyethenyl)-3,5-cyclohexadiene-1,2-diol + NAD+ (R06783, EC 1.14.12.19). Catalysed by 3-phenylpropionate/trans-cinnamate dioxygenase ferredoxin reductase component: HEP81_00995, HEP81_05306, HEP81_05660; 3-phenylpropionate/trans-cinnamate dioxygenase ferredoxin component: HEP81_05862.
  trans-3-Hydroxycinnamate <=> trans-2,3-Dihydroxycinnamate. trans-3-Hydroxycinnamate + Oxygen + NADH + H+ <=> trans-2,3-Dihydroxycinnamate + H2O + NAD+ (R06787, EC 1.14.13.127). Catalysed by 3-(3-hydroxy-phenyl)propionate hydroxylase: HEP81_02281.
  4-Methylbenzyl alcohol <=> p-Tolualdehyde. 4-Methylbenzyl alcohol + NAD+ <=> p-Tolualdehyde + NADH + H+ (R05282, EC 1.1.1.90). Catalysed by aryl-alcohol dehydrogenase: HEP81_07465.
  2-Methylbenzyl alcohol <=> 2-Methylbenzaldehyde. 2-Methylbenzyl alcohol + NAD+ <=> 2-Methylbenzaldehyde + NADH + H+ (R05348, EC 1.1.1.90). Catalysed by aryl-alcohol dehydrogenase: HEP81_07465.
  3-Methylbenzyl alcohol <=> 3-Methylbenzaldehyde. 3-Methylbenzyl alcohol + NAD+ <=> 3-Methylbenzaldehyde + NADH + H+ (R05347, EC 1.1.1.90). Catalysed by aryl-alcohol dehydrogenase: HEP81_07465.
  Acetate <=> Acetyl-CoA. ATP + Acetate + CoA <=> AMP + Diphosphate + Acetyl-CoA (R00235, EC 6.2.1.1). Catalysed by acetyl-CoA synthetase: HEP81_01069, HEP81_01824, HEP81_03618, HEP81_07407.
  10-Formyltetrahydrofolate <=> 5,10-Methenyltetrahydrofolate. 5,10-Methenyltetrahydrofolate + H2O <=> 10-Formyltetrahydrofolate + H+ (R01655, EC 3.5.4.9). Catalysed by methylenetetrahydrofolate dehydrogenase (NADP+) / methenyltetrahydrofolate cyclohydrolase: HEP81_00651, HEP81_03139.
  5,10-Methenyltetrahydrofolate <=> 5,10-Methylenetetrahydrofolate. 5,10-Methylenetetrahydrofolate + NADP+ <=> 5,10-Methenyltetrahydrofolate + NADPH (R01220, EC 1.5.1.5). Catalysed by methylenetetrahydrofolate dehydrogenase (NADP+) / methenyltetrahydrofolate cyclohydrolase: HEP81_00651, HEP81_03139.
  5,10-Methylenetetrahydrofolate <=> 5-Methyltetrahydrofolate. 5-Methyltetrahydrofolate + NAD+ <=> 5,10-Methylenetetrahydrofolate + NADH + H+ (R07168, EC 1.5.1.54). Catalysed by methylenetetrahydrofolate reductase (NADH): HEP81_01403, HEP81_05663, HEP81_07925.
  (2R)-O-Phospho-3-sulfolactate <=> (2R)-3-Sulfolactate. (2R)-O-Phospho-3-sulfolactate + H2O <=> (2R)-3-Sulfolactate + Orthophosphate (R05789, EC 3.1.3.71). Catalysed by 2-phosphosulfolactate phosphatase: HEP81_00597.
  (2R)-3-Sulfolactate <=> 3-Sulfopyruvate. (2R)-3-Sulfolactate + NAD+ <=> 3-Sulfopyruvate + NADH + H+ (R07136, EC 1.1.1.37). Catalysed by malate dehydrogenase: HEP81_03136.
  L-Ribulose 5-phosphate <=> D-Xylulose 5-phosphate (R05850, EC 5.1.3.4). Catalysed by L-ribulose-5-phosphate 4-epimerase: HEP81_00374.
  3-Oxopropanoate <=> Acetyl-CoA. 3-Oxopropanoate + CoA + NAD+ <=> Acetyl-CoA + CO2 + NADH + H+ (R00705, EC 1.2.1.18, 1.2.1.27). Catalysed by malonate-semialdehyde dehydrogenase (acetylating) / methylmalonate-semialdehyde dehydrogenase: mmsA (HEP81_05073).
  3-Oxopropanoate <=> Acetyl-CoA. 3-Oxopropanoate + CoA + NADP+ <=> Acetyl-CoA + CO2 + NADPH + H+ (R00706, EC 1.2.1.18). Catalysed by malonate-semialdehyde dehydrogenase (acetylating) / methylmalonate-semialdehyde dehydrogenase: mmsA.
  D-Fructose 6-phosphate <=> D-Fructose 1,6-bisphosphate. ATP + D-Fructose 6-phosphate <=> ADP + D-Fructose 1,6-bisphosphate (R00756, EC 2.7.1.11). Catalysed by ATP-dependent phosphofructokinase / diphosphate-dependent phosphofructokinase: HEP81_02626, HEP81_05648, HEP81_06594.
  2-Oxo-2,3-dihydrofuran-5-acetate <=> 3-Oxoadipate. 2-Oxo-2,3-dihydrofuran-5-acetate + H2O <=> 3-Oxoadipate (R02991, EC 3.1.1.24). Catalysed by 3-oxoadipate enol-lactonase: HEP81_00300; 3-oxoadipate enol-lactonase / 4-carboxymuconolactone decarboxylase: pcaC (HEP81_01463).
  Benzyl alcohol <=> Benzaldehyde. Benzyl alcohol + NAD+ <=> Benzaldehyde + NADH + H+ (R01763, EC 1.1.1.90). Catalysed by aryl-alcohol dehydrogenase: HEP81_07465.
  Nitrite <=> Nitrate. Nitrite + Acceptor + H2O <=> Nitrate + Reduced acceptor (R00798, EC 1.7.99.-). Catalysed by nitrate reductase gamma subunit: HEP81_07444.
  Nitrate <=> Nitrite. Nitrate + Hydroquinone <=> Nitrite + Quinone + H2O (R09497, EC 1.7.5.1). Catalysed by nitrate reductase gamma subunit: HEP81_07444.
  Thiosulfate <=> Tetrathionate. 2 Thiosulfate + Decylubiquinone <=> Tetrathionate + Decylubiquinol (R07177, EC 1.8.5.2). Catalysed by thiosulfate dehydrogenase (quinone) large subunit: HEP81_00458, HEP81_03170.
  Acetaldehyde <=> Acetate. Acetaldehyde + NAD+ + H2O <=> Acetate + NADH + H+ (R00710, EC 1.2.1.3). Catalysed by aldehyde dehydrogenase (NAD+): HEP81_03058, HEP81_03553, HEP81_05430, HEP81_06066.
  Acetate <=> Acetyl-CoA. ATP + Acetate + CoA <=> ADP + Acetyl-CoA + Orthophosphate (R00229, EC 6.2.1.13). Catalysed by acetate---CoA ligase (ADP-forming): HEP81_04353.
  Acetaldehyde <=> Acetate. Acetaldehyde + NADP+ + H2O <=> Acetate + NADPH + H+ (R00711, EC 1.2.1.-). Catalysed by aldehyde dehydrogenase: HEP81_06735.
  Glycolate <=> Glyoxylate. Glycolate + Oxygen <=> Glyoxylate + Hydrogen peroxide (R00475, EC 1.1.3.15). Catalysed by glycolate dehydrogenase FAD-linked subunit: HEP81_04897.
  Glycolate <=> Glyoxylate. Glycolate + Acceptor <=> Glyoxylate + Reduced acceptor (R00476, EC 1.1.99.14). Catalysed by glycolate dehydrogenase FAD-linked subunit: HEP81_04897.
  Glycolate <=> Glyoxylate. Glycolate + NAD+ <=> Glyoxylate + NADH + H+ (R00717, EC 1.1.1.26). Catalysed by glyoxylate reductase: HEP81_01779.
  Fumarate + Acetoacetate <=> 4-Fumarylacetoacetate. Acetoacetate + Fumarate <=> 4-Fumarylacetoacetate + H2O (R01364, EC 3.7.1.2). Catalysed by fumarylacetoacetase: fahA (HEP81_03342).
  (S)-Malate <=> Glyoxylate. (S)-Malate + CoA <=> Acetyl-CoA + H2O + Glyoxylate (R00472, EC 2.3.3.9). Catalysed by malate synthase: HEP81_00976, HEP81_01733.
  Pyruvate <=> Phosphoenolpyruvate. ATP + Pyruvate <=> ADP + Phosphoenolpyruvate (R00200, EC 2.7.1.40). Catalysed by pyruvate kinase: pyk_1 (HEP81_02629), pyk_2 (HEP81_05772).
  3-Phosphonopyruvate <=> Phosphonoacetaldehyde. 3-Phosphonopyruvate <=> Phosphonoacetaldehyde + CO2 (R04053, EC 4.1.1.82). Catalysed by phosphonopyruvate decarboxylase: HEP81_01275.
  Phosphonoacetaldehyde <=> Phosphonoacetate. Phosphonoacetaldehyde + NAD+ + H2O <=> Phosphonoacetate + NADH + H+ (R04251, EC 1.2.1.-). Catalysed by phosphonoacetaldehyde dehydrogenase: HEP81_01771.
  Phosphoenolpyruvate <=> Enolpyruvoyl-2-diphospho-5'-guanosine. Phosphoenolpyruvate + GTP <=> Enolpyruvoyl-2-diphospho-5'-guanosine + Diphosphate (R12646, EC 2.7.7.105). Catalysed by 2-phospho-L-lactate/phosphoenolpyruvate guanylyltransferase: cofC.
  Enolpyruvoyl-2-diphospho-5'-guanosine + 7,8-Didemethyl-8-hydroxy-5-deazariboflavin <=> Dehydro coenzyme F420-0. Enolpyruvoyl-2-diphospho-5'-guanosine + 7,8-Didemethyl-8-hydroxy-5-deazariboflavin <=> GMP + Dehydro coenzyme F420-0 (R12648, EC 2.7.8.28). Catalysed by LPPG:FO 2-phospho-L-lactate transferase: HEP81_04780.
  Dehydro coenzyme F420-0 <=> Coenzyme F420-0. Coenzyme F420-0 + FMN <=> Dehydro coenzyme F420-0 + Reduced FMN (R12720, EC 1.3.8.17). Catalysed by dehydro coenzyme F420 reductase / coenzyme F420-0:L-glutamate ligase / coenzyme F420-1:gamma-L-glutamate ligase: HEP81_04779.
  Pyruvate <=> Acetyl-CoA. Pyruvate + CoA + NAD+ <=> Acetyl-CoA + CO2 + NADH + H+ (R00209, EC 1.2.1.104). Catalysed by pyruvate dehydrogenase E1 component: aceE_1 (HEP81_05372), aceE_2 (HEP81_05587); dihydrolipoyl dehydrogenase: pdhD (HEP81_01684), lpdA_1 (HEP81_01909), lpdA_2 (HEP81_05590); pyruvate dehydrogenase E2 component (dihydrolipoyllysine-residue acetyltransferase): sucB (HEP81_05589).
  Succinate semialdehyde <=> Succinate. Succinate semialdehyde + NAD+ + H2O <=> Succinate + NADH + H+ (R00713, EC 1.2.1.16). Catalysed by succinate-semialdehyde dehydrogenase / glutarate-semialdehyde dehydrogenase: HEP81_03177, HEP81_06604.
  Succinate semialdehyde <=> Succinate. Succinate semialdehyde + NADP+ + H2O <=> Succinate + NADPH + H+ (R00714, EC 1.2.1.16, 1.2.1.79). Catalysed by succinate-semialdehyde dehydrogenase / glutarate-semialdehyde dehydrogenase: HEP81_03177, HEP81_06604.
  (S)-3-Hydroxybutanoyl-CoA <=> Acetoacetyl-CoA. (S)-3-Hydroxybutanoyl-CoA + NADP+ <=> Acetoacetyl-CoA + NADPH + H+ (R01976, EC 1.1.1.157). Catalysed by 3-hydroxybutyryl-CoA dehydrogenase: HEP81_00977, HEP81_01389, HEP81_02662, HEP81_03642, HEP81_03830, HEP81_06183.
  Oxaloacetate <=> Phosphoenolpyruvate. GTP + Oxaloacetate <=> GDP + Phosphoenolpyruvate + CO2 (R00431, EC 4.1.1.32). Catalysed by phosphoenolpyruvate carboxykinase (GTP): HEP81_03009.
  Oxaloacetate <=> Phosphoenolpyruvate. ITP + Oxaloacetate <=> IDP + Phosphoenolpyruvate + CO2 (R00726, EC 4.1.1.32). Catalysed by phosphoenolpyruvate carboxykinase (GTP): HEP81_03009.
  Adipate semialdehyde <=> Adipate. Adipate semialdehyde + NADP+ + H2O <=> Adipate + NADPH + H+ (R05099, EC 1.2.1.4). Catalysed by NADP-dependent aldehyde dehydrogenase: HEP81_07415.
  L-Glutamate <=> L-Glutamine. 2 L-Glutamate + NADP+ <=> L-Glutamine + 2-Oxoglutarate + NADPH + H+ (R00114, EC 1.4.1.13). Catalysed by glutamate synthase (NADPH) large chain: HEP81_05747; glutamate synthase (NADPH) small chain: HEP81_05748, HEP81_05808.
  L-Glutamate <=> 2-Oxoglutarate. L-Glutamate + NAD+ + H2O <=> 2-Oxoglutarate + Ammonia + NADH + H+ (R00243, EC 1.4.1.2, 1.4.1.3). Catalysed by glutamate dehydrogenase (NAD(P)+): HEP81_01145; glutamate dehydrogenase: HEP81_04838.
  2-Oxoglutarate <=> Succinyl-CoA. 2-Oxoglutarate + CoA + NAD+ <=> Succinyl-CoA + CO2 + NADH + H+ (R08549, EC 1.2.1.105). Catalysed by dihydrolipoyl dehydrogenase: pdhD, lpdA_1, lpdA_2; multifunctional 2-oxoglutarate metabolism enzyme: kgd (HEP81_02754).
  L-Glutamate <=> 4-Aminobutanoate. L-Glutamate <=> 4-Aminobutanoate + CO2 (R00261, EC 4.1.1.15). Catalysed by glutamate decarboxylase: HEP81_03551.
  4-Aminobutanoate <=> Succinate semialdehyde. 4-Aminobutanoate + 2-Oxoglutarate <=> Succinate semialdehyde + L-Glutamate (R01648, EC 2.6.1.19). Catalysed by 4-aminobutyrate aminotransferase: HEP81_01452; 4-aminobutyrate aminotransferase / (S)-3-amino-2-methylpropionate transaminase / 5-aminovalerate transaminase: gabT.
  4-Aminobutanoate <=> Succinate semialdehyde. 4-Aminobutanoate + Pyruvate <=> Succinate semialdehyde + L-Alanine (R10178, EC 2.6.1.96). Catalysed by 4-aminobutyrate---pyruvate transaminase: argD (HEP81_01776).
  L-Glutamate <=> L-Glutamyl-tRNA(Glu). tRNA(Glu) + L-Glutamate + ATP <=> L-Glutamyl-tRNA(Glu) + Diphosphate + AMP (R05578, EC 6.1.1.17). Catalysed by glutamyl-tRNA synthetase: gltX (HEP81_02491).
  L-Glutamyl-tRNA(Glu) <=> (S)-4-Amino-5-oxopentanoate. L-Glutamyl-tRNA(Glu) + NADPH + H+ <=> (S)-4-Amino-5-oxopentanoate + tRNA(Glu) + NADP+ (R04109, EC 1.2.1.70). Catalysed by glutamyl-tRNA reductase: HEP81_03466.
  (S)-4-Amino-5-oxopentanoate <=> 5-Aminolevulinate. 5-Aminolevulinate <=> (S)-4-Amino-5-oxopentanoate (R02272, EC 5.4.3.8). Catalysed by glutamate-1-semialdehyde 2,1-aminomutase: HEP81_00327, hemL_2 (HEP81_03410), HEP81_07114.
  5-Aminolevulinate <=> Porphobilinogen. 2 5-Aminolevulinate <=> Porphobilinogen + 2 H2O (R00036, EC 4.2.1.24). Catalysed by porphobilinogen synthase: HEP81_03456.
  Porphobilinogen <=> Hydroxymethylbilane. 4 Porphobilinogen + H2O <=> Hydroxymethylbilane + 4 Ammonia (R00084, EC 2.5.1.61). Catalysed by hydroxymethylbilane synthase: HEP81_03465, hemC (HEP81_07092).
  Hydroxymethylbilane <=> Uroporphyrinogen III. Hydroxymethylbilane <=> Uroporphyrinogen III + H2O (R03165, EC 4.2.1.75). Catalysed by uroporphyrinogen III methyltransferase / synthase: HEP81_03464.
  Uroporphyrinogen III <=> Precorrin 2. 2 S-Adenosyl-L-methionine + Uroporphyrinogen III <=> 2 S-Adenosyl-L-homocysteine + Precorrin 2 (R03194, EC 2.1.1.107). Catalysed by uroporphyrin-III C-methyltransferase / precorrin-2 dehydrogenase / sirohydrochlorin ferrochelatase: cobA (HEP81_06229); uroporphyrinogen III methyltransferase / synthase: HEP81_03464.
  Precorrin 2 <=> Sirohydrochlorin. Precorrin 2 + NAD+ <=> Sirohydrochlorin + NADH + H+ (R03947, EC 1.3.1.76). Catalysed by uroporphyrin-III C-methyltransferase / precorrin-2 dehydrogenase / sirohydrochlorin ferrochelatase: cobA.
  Isocitrate <=> Glyoxylate. Isocitrate <=> Succinate + Glyoxylate (R00479, EC 4.1.3.1). Catalysed by isocitrate/methylisocitrate lyase: HEP81_00975.
  3-Phospho-D-glycerate <=> 3-Phosphonooxypyruvate. 3-Phospho-D-glycerate + NAD+ <=> 3-Phosphonooxypyruvate + NADH + H+ (R01513, EC 1.1.1.95). Catalysed by D-3-phosphoglycerate dehydrogenase / 2-oxoglutarate reductase: HEP81_01787, HEP81_02529, HEP81_03578, HEP81_05141.
  D-Fructose 6-phosphate <=> D-Erythrose 4-phosphate. D-Fructose 6-phosphate + Orthophosphate <=> Acetyl phosphate + D-Erythrose 4-phosphate + H2O (R00761, EC 4.1.2.22). Catalysed by xylulose-5-phosphate/fructose-6-phosphate phosphoketolase: HEP81_07203.
  D-Fructose 6-phosphate <=> D-Fructose 1,6-bisphosphate. Diphosphate + D-Fructose 6-phosphate <=> Orthophosphate + D-Fructose 1,6-bisphosphate (R00764, EC 2.7.1.90). Catalysed by ATP-dependent phosphofructokinase / diphosphate-dependent phosphofructokinase: HEP81_02626, HEP81_05648, HEP81_06594.
  D-Ribose 5-phosphate <=> 5-Phospho-alpha-D-ribose 1-diphosphate. ATP + D-Ribose 5-phosphate <=> AMP + 5-Phospho-alpha-D-ribose 1-diphosphate (R01049, EC 2.7.6.1). Catalysed by ribose-phosphate pyrophosphokinase: HEP81_00733, HEP81_04527.
  Hydrogen sulfide + O-Acetyl-L-serine <=> Acetate + L-Cysteine. O-Acetyl-L-serine + Hydrogen sulfide <=> L-Cysteine + Acetate (R00897, EC 2.5.1.47). Catalysed by cysteine synthase: HEP81_06857.
  L-Serine <=> 5,10-Methylenetetrahydromethanopterin. L-Serine + 5,6,7,8-Tetrahydromethanopterin <=> 5,10-Methylenetetrahydromethanopterin + Glycine + H2O (R09099, EC 2.1.2.1). Catalysed by glycine hydroxymethyltransferase: HEP81_02579, HEP81_02683, HEP81_03121.
  2-Phospho-D-glycerate <=> 3-Phospho-D-glycerate (R01518, EC 5.4.2.11). Catalysed by 2,3-bisphosphoglycerate-dependent phosphoglycerate mutase: HEP81_04185.
  alpha-D-Glucose 6-phosphate <=> beta-D-Fructose 6-phosphate (R02740, EC 5.3.1.9). Catalysed by glucose-6-phosphate isomerase: HEP81_01244, HEP81_05845.
  Homogentisate <=> 4-Maleylacetoacetate. Homogentisate + Oxygen <=> 4-Maleylacetoacetate (R02519, EC 1.13.11.5). Catalysed by homogentisate 1,2-dioxygenase: hmgA (HEP81_06060).
  Maleylpyruvate <=> 3-Fumarylpyruvate (R03868, EC 5.2.1.4). Catalysed by maleylpyruvate isomerase: HEP81_05829, HEP81_06820, HEP81_07604.
  4-Hydroxybenzoate <=> Phenol. 4-Hydroxybenzoate <=> Phenol + CO2 (R01238, EC 4.1.1.61). Catalysed by vanillate/4-hydroxybenzoate decarboxylase subunit C: HEP81_00241; flavin prenyltransferase: HEP81_00242, HEP81_03393; vanillate/4-hydroxybenzoate decarboxylase subunit D: vdcD (HEP81_00240).
  Formate <=> CO2. Formate + NAD+ <=> H+ + CO2 + NADH (R00519, EC 1.17.1.9). Catalysed by formate dehydrogenase major subunit: HEP81_07140, HEP81_07141; formate dehydrogenase iron-sulfur subunit: HEP81_07143; formate dehydrogenase subunit gamma: HEP81_06091.
  Formaldehyde <=> Formate. Formaldehyde + NAD+ + H2O <=> Formate + NADH + H+ (R00604, EC 1.2.1.46). Catalysed by glutathione-independent formaldehyde dehydrogenase: HEP81_00758, HEP81_06957.
  S-(Hydroxymethyl)glutathione <=> S-Formylglutathione. S-(Hydroxymethyl)glutathione + NAD+ <=> S-Formylglutathione + NADH + H+ (R06983, EC 1.1.1.284). Catalysed by S-(hydroxymethyl)glutathione dehydrogenase / alcohol dehydrogenase: HEP81_05449, HEP81_06067.
  Methylamine <=> N-Methyl-L-glutamate. Methylamine + L-Glutamate <=> Ammonia + N-Methyl-L-glutamate (R01586, EC 2.1.1.21). Catalysed by methylamine---glutamate N-methyltransferase subunit C: HEP81_01743.
  4-Cresol <=> 4-Hydroxybenzaldehyde. 4-Cresol + 4 Oxidized azurin + H2O <=> 4-Hydroxybenzaldehyde + 4 Reduced azurin + 4 H+ (R02675, EC 1.17.9.1). Catalysed by 4-cresol dehydrogenase (hydroxylating) flavoprotein subunit: HEP81_00149.
  D-Gluconic acid <=> 6-Phospho-D-gluconate. ATP + D-Gluconic acid <=> ADP + 6-Phospho-D-gluconate (R01737, EC 2.7.1.12). Catalysed by gluconokinase: HEP81_00521, HEP81_06093.
  L-Aspartate 4-semialdehyde <=> (2S,4S)-4-Hydroxy-2,3,4,5-tetrahydrodipicolinate. L-Aspartate 4-semialdehyde + Pyruvate <=> (2S,4S)-4-Hydroxy-2,3,4,5-tetrahydrodipicolinate + H2O (R10147, EC 4.3.3.7). Catalysed by 4-hydroxy-tetrahydrodipicolinate synthase: dapA (HEP81_02320), HEP81_05261, HEP81_05871.
  L-2,4-Diaminobutanoate <=> 1,3-Diaminopropane. L-2,4-Diaminobutanoate <=> 1,3-Diaminopropane + CO2 (R07650, EC 4.1.1.86). Catalysed by L-2,4-diaminobutyrate decarboxylase: HEP81_05014, HEP81_05770.
  Ectoine <=> 5-Hydroxyectoine. Ectoine + 2-Oxoglutarate + Oxygen <=> 5-Hydroxyectoine + Succinate + CO2 (R08050, EC 1.14.11.55). Catalysed by ectoine hydroxylase: thpD (HEP81_05897).
  3-Hydroxypimeloyl-CoA <=> 3-Oxopimeloyl-CoA. 3-Hydroxypimeloyl-CoA + NAD+ <=> 3-Oxopimeloyl-CoA + NADH + H+ (R05305, EC 1.1.1.35). Catalysed by 3-hydroxyacyl-CoA dehydrogenase / enoyl-CoA hydratase / 3-hydroxybutyryl-CoA epimerase: HEP81_01199.
  3-Oxopimeloyl-CoA <=> Glutaryl-CoA. 3-Oxopimeloyl-CoA + CoA <=> Glutaryl-CoA + Acetyl-CoA (R05586, EC 2.3.1.16). Catalysed by acetyl-CoA acyltransferase: HEP81_05414, HEP81_05755, HEP81_01959, HEP81_06466.
  Xanthine <=> Urate. Xanthine + NAD+ + H2O <=> Urate + NADH + H+ (R02103, EC 1.17.1.4). Catalysed by xanthine dehydrogenase YagR molybdenum-binding subunit: HEP81_01002, HEP81_07250; xanthine dehydrogenase YagS FAD-binding subunit: HEP81_01003, HEP81_07249; xanthine dehydrogenase YagT iron-sulfur-binding subunit: HEP81_01004, HEP81_07248.
  Urate <=> 5-Hydroxyisourate. Urate + Oxygen + H2O <=> 5-Hydroxyisourate + Hydrogen peroxide (R02106, EC 1.7.3.3). Catalysed by urate oxidase: pucL (HEP81_01812).
  5-Hydroxyisourate <=> 5-Hydroxy-2-oxo-4-ureido-2,5-dihydro-1H-imidazole-5-carboxylate. 5-Hydroxyisourate + H2O <=> 5-Hydroxy-2-oxo-4-ureido-2,5-dihydro-1H-imidazole-5-carboxylate (R06601, EC 3.5.2.17). Catalysed by 5-hydroxyisourate hydrolase: uraH (HEP81_01813).
  5-Hydroxy-2-oxo-4-ureido-2,5-dihydro-1H-imidazole-5-carboxylate <=> (S)-Allantoin. 5-Hydroxy-2-oxo-4-ureido-2,5-dihydro-1H-imidazole-5-carboxylate <=> (S)-Allantoin + CO2 (R06604, EC 4.1.1.97). Catalysed by 2-oxo-4-hydroxy-4-carboxy-5-ureidoimidazoline decarboxylase: uraD (HEP81_01814), HEP81_03105.
  (S)-Allantoin <=> Allantoate. (S)-Allantoin + H2O <=> Allantoate (R02425, EC 3.5.2.5). Catalysed by allantoinase: allB (HEP81_01728).
  Allantoate <=> (S)-Ureidoglycolate + Urea. Allantoate + H2O <=> (S)-Ureidoglycolate + Urea (R02422, EC 3.5.3.4). Catalysed by allantoicase: HEP81_01727.
  Urea <=> HCO3- + Ammonia. Urea + 2 H2O <=> HCO3- + 2 Ammonia (R13420, EC 3.5.1.5). Catalysed by urease subunit alpha: HEP81_02518, HEP81_06583; urease subunit beta: HEP81_06582; urease subunit gamma: HEP81_06581; urease subunit gamma/beta: ureA (HEP81_02519).
  Ammonia <=> L-Glutamine. ATP + L-Glutamate + Ammonia <=> ADP + Orthophosphate + L-Glutamine (R00253, EC 6.3.1.2). Catalysed by glutamine synthetase: HEP81_01108, glnA_1 (HEP81_05521), HEP81_05563, glnA_2 (HEP81_05574), HEP81_06164.
  1,3,7-Trimethyluric acid <=> 3,6,8-Trimethylallantoin. 1,3,7-Trimethyluric acid + Oxygen + 2 H2O <=> 3,6,8-Trimethylallantoin + CO2 + Hydrogen peroxide (R07981, EC 1.7.3.3). Catalysed by urate oxidase: pucL.
  Acrylic acid <=> Acrylamide. Acrylic acid + Ammonia <=> Acrylamide + H2O (R05551, EC 3.5.1.4). Catalysed by amidase: HEP81_00858, HEP81_00900, HEP81_01070, HEP81_03333.
  O-Succinyl-L-homoserine + Hydrogen sulfide <=> L-Homocysteine + Succinate (R01288, EC 2.5.1.48). Catalysed by cystathionine gamma-synthase: HEP81_03024.
  Hydrogen sulfide <=> Polysulfide. n Hydrogen sulfide + n Quinone <=> Polysulfide + n Hydroquinone (R10152, EC 1.8.5.4). Catalysed by sulfide:quinone oxidoreductase: HEP81_00526.
  Anthranilate <=> Anthraniloyl-CoA. ATP + Anthranilate + CoA <=> AMP + Diphosphate + Anthraniloyl-CoA (R00982, EC 6.2.1.32). Catalysed by 2-aminobenzoate-CoA ligase: HEP81_02105.
  Anthraniloyl-CoA <=> 2-Amino-5-oxocyclohex-1-enecarbonyl-CoA. Anthraniloyl-CoA + Oxygen + 2 NADH + 2 H+ <=> 2-Amino-5-oxocyclohex-1-enecarbonyl-CoA + H2O + 2 NAD+ (R03998, EC 1.14.13.40). Catalysed by anthraniloyl-CoA monooxygenase: HEP81_02110.
  Anthraniloyl-CoA <=> 2-Amino-5-oxocyclohex-1-enecarbonyl-CoA. Anthraniloyl-CoA + Oxygen + 2 NADPH + 2 H+ <=> 2-Amino-5-oxocyclohex-1-enecarbonyl-CoA + H2O + 2 NADP+ (R03999, EC 1.14.13.40). Catalysed by anthraniloyl-CoA monooxygenase: HEP81_02110.
  Thiosulfate <=> Sulfite. Thiosulfate + Cyanide ion <=> Sulfite + Thiocyanate (R01931, EC 2.8.1.1). Catalysed by thiosulfate/3-mercaptopyruvate sulfurtransferase: HEP81_02198, HEP81_04148.
  Parapyruvate <=> Pyruvate. Parapyruvate <=> 2 Pyruvate (R00008, EC 4.1.3.17). Catalysed by 4-hydroxy-4-methyl-2-oxoglutarate aldolase: rraA (HEP81_04165).
  D-Glucose 1-phosphate <=> UDP-glucose. UTP + D-Glucose 1-phosphate <=> Diphosphate + UDP-glucose (R00289, EC 2.7.7.9). Catalysed by UTP--glucose-1-phosphate uridylyltransferase: HEP81_04463, HEP81_05192.
  UDP-glucose <=> UDP-glucuronate. UDP-glucose + H2O + 2 NAD+ <=> UDP-glucuronate + 2 NADH + 2 H+ (R00286, EC 1.1.1.22). Catalysed by UDPglucose 6-dehydrogenase: HEP81_04765.
  4-Carboxy-4-hydroxy-2-oxoadipate <=> Pyruvate + Oxaloacetate. 4-Carboxy-4-hydroxy-2-oxoadipate <=> Oxaloacetate + Pyruvate (R00350, EC 4.1.3.17). Catalysed by 4-hydroxy-4-methyl-2-oxoglutarate aldolase: rraA.
